# Selenocompound metabolism - Streptococcus pneumoniae P1031 (serotype 1)
KEGG pathway spp00450
Organism: Streptococcus pneumoniae P1031 (serotype 1) (Prokaryotes > Bacteria > Bacilli > Streptococcus)
Derived from the reference map by orthology, which does not show that the pathway is active here.
Class: Metabolism > Metabolism of other amino acids

[Reactions]
  L-Selenocysteine => L-Alanine + Hydrogen selenide. L-Selenocysteine + Reduced acceptor <=> Hydrogen selenide + L-Alanine + Acceptor (R03599, EC 4.4.1.16). Catalysed by cysteine desulfurase / selenocysteine lyase: SPP_0877.
  L-Selenocysteine => L-Selenocystathionine. O-Phosphorylhomoserine + L-Selenocysteine <=> L-Selenocystathionine + Orthophosphate (R04944, EC 2.5.1.48). Catalysed by cystathionine gamma-synthase: SPP_1545.
  L-Selenocystathionine => Selenohomocysteine. L-Selenocystathionine + H2O <=> Selenohomocysteine + Ammonia + Pyruvate (R04941, EC 4.4.1.13). Catalysed by cysteine-S-conjugate beta-lyase: SPP_1544.
  Selenohomocysteine => L-Selenomethionine. Selenohomocysteine + 5-Methyltetrahydropteroyltri-L-glutamate <=> L-Selenomethionine + Tetrahydropteroyltri-L-glutamate (R09365, EC 2.1.1.14). Catalysed by 5-methyltetrahydropteroyltriglutamate--homocysteine methyltransferase: metE (SPP_0602).
  L-Selenomethionine => Selenomethionyl-tRNA(Met). ATP + L-Selenomethionine + tRNA(Met) <=> AMP + Diphosphate + Selenomethionyl-tRNA(Met) (R04773, EC 6.1.1.10). Catalysed by methionyl-tRNA synthetase: metG (SPP_0797).
  L-Selenocysteine => L-Selenocystathionine. O-Succinyl-L-homoserine + L-Selenocysteine <=> L-Selenocystathionine + Succinate (R04946, EC 2.5.1.48). Catalysed by cystathionine gamma-synthase: SPP_1545.
  Selenite => Hydrogen selenide. Hydrogen selenide + 3 NADP+ + 3 H2O <=> Selenite + 3 NADPH + 5 H+ (R03596, EC 1.8.1.9). Catalysed by thioredoxin reductase (NADPH): trxB (SPP_1478).
  Methylselenic acid => Methaneselenol. 2 NADPH + 2 H+ + Methylselenic acid <=> 2 NADP+ + 2 H2O + Methaneselenol (R09372, EC 1.8.1.9). Catalysed by thioredoxin reductase (NADPH): trxB.
